One subsystem of NL_bin_23_pep (JianfengLiu1/Biohydrogen_GEMs_iMeta), a genome-scale metabolic model of an organism or community that the file does not name: 12 reactions and 3 genes.
The model file names no subsystems; reactions are grouped by the subsystem or pathway that their identifiers have in BiGG, VMH, KEGG or MetaCyc, so a group may be only a fragment of its pathway.

reaction | equation | compartment | EC | gene rule | PMID
Dihydroxy-acid dehydratase (2,3-dihydroxy-3-methylbutanoate) | (R)-2,3-Dihydroxy-3-methylbutanoate -> 3-Methyl-2-oxobutanoate + H2O | cytosol | 4.2.1.9 | NL_bin_23_GM000825 | -
2-isopropylmalate synthase | 3-Methyl-2-oxobutanoate + Acetyl-CoA + H2O -> 3-Carboxy-3-hydroxy-4-methylpentanoate + CoA + H+ | cytosol | 2.3.3.13 | - | -
2-isopropylmalate hydratase | 2-Isopropylmaleate + H2O <-> 3-Carboxy-3-hydroxy-4-methylpentanoate | cytosol | 4.2.1.33 | NL_bin_23_GM000727 | -
Valine-pyruvate aminotransferase | 3-Methyl-2-oxobutanoate + L-Alanine <-> Pyruvate + L-Valine | cytosol | 2.6.1.66 | NL_bin_23_GM000258 | -
2-aceto-2-hydroxybutanoate synthase | 2-Oxobutanoate + H+ + Pyruvate -> (S)-2-Aceto-2-hydroxybutanoate + CO2 | cytosol | 2.2.1.6 | - | -
Ketol-acid reductoisomerase (2-Acetolactate) | (S)-2-Aceto-2-hydroxybutanoate + H+ + NADPH <-> (R)-2,3-Dihydroxy-3-methylpentanoate + NADP+ | cytosol | 1.1.1.86 | - | -
Dihydroxy-acid dehydratase (2,3-dihydroxy-3-methylpentanoate) | (R)-2,3-Dihydroxy-3-methylpentanoate -> (S)-3-Methyl-2-oxopentanoate + H2O | cytosol | 4.2.1.9 | NL_bin_23_GM000825 | -
Isoleucine transaminase | 2-Oxoglutarate + L-Isoleucine <-> (S)-3-Methyl-2-oxopentanoate + L-Glutamate | cytosol | 2.6.1.42 | - | -
3-isopropylmalate dehydrogenase | 3-Carboxy-2-hydroxy-4-methylpentanoate + NAD+ -> 3-Carboxy-4-methyl-2-oxopentanoate + H+ + NADH | cytosol | 1.1.1.85 | - | -
2-Oxo-4-methyl-3-carboxypentanoate decarboxylation | 3-Carboxy-4-methyl-2-oxopentanoate + H+ -> 4-Methyl-2-oxopentanoate + CO2 | cytosol | 1.1.1.85 | none (spontaneous) | -
3-isopropylmalate dehydratase | 3-Carboxy-2-hydroxy-4-methylpentanoate <-> 2-Isopropylmaleate + H2O | cytosol | 4.2.1.33 | NL_bin_23_GM000727 | -
Ketol-acid reductoisomerase (2,3-dihydroxy-3-methylbutanoate) | (R)-2,3-Dihydroxy-3-methylbutanoate + NADP+ <-> (S)-2-Acetolactate + H+ + NADPH | cytosol | 1.1.1.383, 1.1.1.86 | - | -

Genes: NL_bin_23_GM000825, NL_bin_23_GM000727, NL_bin_23_GM000258

Subsystem: Valine, leucine, and isoleucine metabolism